Lactobacillus agilis strain UMNLA2 (Tjmoutinho/Lactobacillus): One carbon pool by folate
Organism: Ligilactobacillus agilis
10 reactions and 6 genes.
The model file names no subsystems; reactions are grouped by the subsystem or pathway that their identifiers have in BiGG, VMH, KEGG or MetaCyc, so a group may be only a fragment of its pathway.

reaction | equation | compartment | EC | gene rule | PMID
5,10-methylenetetrahydrofolate:NADP+ oxidoreductase | NADP + 5-10-Methylenetetrahydrofolate <-> NADPH + 5-10-Methenyltetrahydrofolate | cytosol | 1.5.1.5 | 1601_._11_._peg_._1369 and 1601_._11_._peg_._1369 | -
5,10-Methenyltetrahydrofolate 5-hydrolase(decyclizing) | H2O + 5-10-Methenyltetrahydrofolate <-> H+ + 10-Formyltetrahydrofolate | cytosol | 3.5.4.9 | 1601_._11_._peg_._1004 or (1601_._11_._peg_._1369 and 1601_._11_._peg_._1369) | -
Formate:tetrahydrofolate ligase (ADP-forming) | ATP + Formate + Tetrahydrofolate <-> ADP + Phosphate + 10-Formyltetrahydrofolate | cytosol | 6.3.4.3 | 1601_._11_._peg_._1004 | -
rxn03005 | 2 H+ + Tetrahydrofolate + N-Formyl-GAR <-> H2O + 5-10-Methenyltetrahydrofolate + GAR | cytosol | 2.1.2.2 | 1601_._11_._peg_._825 | -
S-Aminomethyldihydrolipoylprotein:(6S)-tetrahydrofolate aminomethyltransferase (ammonia-forming) | H2O + 5-10-Methenyltetrahydrofolate <-> H+ + 5-Formyltetrahydrofolate | cytosol | 2.1.2.10 | 1601_._11_._peg_._825 | -
5-Formyltetrahydrofolate:L-glutamate N-formiminotransferase | L-Glutamate + 5-Formyltetrahydrofolate <-> H+ + Tetrahydrofolate + N-Formyl-L-glutamate | cytosol | 2.1.2.5 | 1601_._11_._peg_._1703 | -
5,6,7,8-Tetrahydrofolate:NADP+ oxidoreductase | NADP + Tetrahydrofolate <-> NADPH + H+ + Dihydrofolate | cytosol | 1.5.1.3 | 1601_._11_._peg_._606 | -
Dihydrofolate:NADP+ oxidoreductase | NADP + Dihydrofolate <-> NADPH + H+ + Folate | cytosol | 1.5.1.3 | 1601_._11_._peg_._606 | -
5-Formyltetrahydrofolate cyclo-ligase (ADP-forming) | ATP + 5-Formyltetrahydrofolate -> ADP + Phosphate + 5-10-Methenyltetrahydrofolate | cytosol | 6.3.3.2 | 1601_._11_._peg_._1720 | -
5-methyltetrahydrofolate:NADP+ oxidoreductase | NADPH + H+ + 5-10-Methylenetetrahydrofolate -> NADP + 5-Methyltetrahydrofolate | cytosol | 1.5.1.20 | - | -

Genes: 1601_._11_._peg_._1369, 1601_._11_._peg_._1703, 1601_._11_._peg_._1004, 1601_._11_._peg_._1720, 1601_._11_._peg_._825, 1601_._11_._peg_._606